# De Novo Triacylglycerol Biosynthesis TG(i-21:0/i-13:0/i-15:0) (SMP0104124, PW105164)

Organism: Mus musculus
Category: Metabolite Pathway / Metabolic
Propagated by homology from SMP0041280

## Summary
A triglyceride (TG, triacylglycerol, TAG, or triacylglyceride) is an ester derived from glycerol and three fatty acids. Triglycerides are the main constituents of body fat in humans and other animals, as well as vegetable fat. They are also present in the blood to enable the bidirectional transference of adipose fat and blood glucose from the liver, and are a major component of human skin oils (Wikipedia). De novo biosynthesis of triglycerides is also known as the phosphatidic acid pathway, and it is mainly associated with the liver and adipose tissue. All membrane-localized enzymes are coloured dark green in the image. First, dihydroxyacetone phosphate (or glycerone phosphate) from glycolysis is used by the cytosolic enzyme glycerol-3-phosphate dehydrogenase [NAD(+)] to synthesize sn-glycerol 3-phosphate. Second, the mitochondrial outer membrane enzyme glycerol-3-phosphate acyltransferase esterifies an acyl-group to the sn-1 position of sn-glycerol 3-phosphate to form 1-acyl-sn-glycerol 3-phosphate (lysophosphatidic acid or LPA). The next three steps are localized to the endoplasmic reticulum membrane. The enzyme 1-acyl-sn-glycerol-3-phosphate acyltransferase converts LPA into phosphatidic acid (1,2-diacyl-sn-glycerol 3-phosphate) by esterifying an acyl-group to the sn-2 position of the glycerol backbone. Next, magnesium-dependent phosphatidate phosphatase catalyzes the conversion of phosphatidic acid into diacylglycerol. Last, the enzyme diacylglycerol O-acyltransferase synthesizes triacylglycerol from diacylglycerol and a fatty acyl-CoA.

## Reactions
1. NADH + Dihydroxyacetone phosphate + Hydrogen Ion => NAD + Glycerol 3-phosphate; catalysed by Glycerol-3-phosphate dehydrogenase [NAD(+)], cytoplasmic (Gpd1)
2. Isoheneicosanoyl-CoA + Glycerol 3-phosphate => Coenzyme A + LPA(i-21:0/0:0); catalysed by Glycerol-3-phosphate acyltransferase 1, mitochondrial (Gpam)
3. Transport: LPA(i-21:0/0:0) [Mitochondrial Outer Membrane] => LPA(i-21:0/0:0) [Endoplasmic Reticulum Membrane]
4. LPA(i-21:0/0:0) + Isotridecanoyl-CoA => Coenzyme A + PA(i-21:0/i-13:0); catalysed by 1-acyl-sn-glycerol-3-phosphate acyltransferase beta (Agpat2)
5. PA(i-21:0/i-13:0) + Water => DG(i-21:0/i-13:0/0:0) + Phosphate; catalysed by Phosphatidate phosphatase LPIN1 (Lpin1)
6. Isopentadecanoyl-CoA + DG(i-21:0/i-13:0/0:0) => Coenzyme A + TG(i-21:0/i-13:0/i-15:0); catalysed by Diacylglycerol O-acyltransferase 1 (Dgat1)

## Linked pathways
Glycolysis via Dihydroxyacetone phosphate

## Proteins
Diacylglycerol O-acyltransferase 1 (Dgat1, Q9Z2A7); Glycerol-3-phosphate acyltransferase 1, mitochondrial (Gpam, Q61586); Phosphatidate phosphatase LPIN1 (Lpin1, Q91ZP3); 1-acyl-sn-glycerol-3-phosphate acyltransferase beta (Agpat2, Q8K3K7); Glycerol-3-phosphate dehydrogenase [NAD(+)], cytoplasmic (Gpd1, P13707)

## Metabolites
Coenzyme A; DG(i-21:0/i-13:0/0:0); Dihydroxyacetone phosphate; Glycerol 3-phosphate; Hydrogen Ion; Isoheneicosanoyl-CoA; Isopentadecanoyl-CoA; Isotridecanoyl-CoA; LPA(i-21:0/0:0); NAD; NADH; PA(i-21:0/i-13:0); Phosphate; TG(i-21:0/i-13:0/i-15:0); Water

## References
PMID 8944226, PMID 3027100, PMID 3755721, PMID 3015943, PMID 11792863, PMID 11138012, PMID 16141072